ZS_bin_18_pep (JianfengLiu1/Biohydrogen_GEMs_iMeta): Tyrosine, Tryptophan, and Phenylalanine Metabolism
Organism: an organism or community that the file does not name
6 reactions and 7 genes.
The model file names no subsystems; reactions are grouped by the subsystem or pathway that their identifiers have in BiGG, VMH, KEGG or MetaCyc, so a group may be only a fragment of its pathway.

1. Chorismate synthase (CHORS), EC 4.2.3.5
   5-O-(1-Carboxyvinyl)-3-phosphoshikimate -> Chorismate + Phosphate  (cytosol)
   Genes: ZS_bin_18_GM000257

2. Chorismate mutase (CHORM), EC 5.4.99.5
   Chorismate -> Prephenate  (cytosol)
   Genes: ZS_bin_18_GM000254

3. 3-deoxy-D-arabino-heptulosonate 7-phosphate synthetase (DDPA), EC 2.5.1.54
   D-Erythrose 4-phosphate + H2O + Phosphoenolpyruvate -> 2-Dehydro-3-deoxy-D-arabino-heptonate 7-phosphate + Phosphate  (cytosol)

4. 3-dehydroquinate synthase (DHQS), EC 4.2.3.4
   2-Dehydro-3-deoxy-D-arabino-heptonate 7-phosphate -> 3-Dehydroquinate + Phosphate  (cytosol)
   Genes: ZS_bin_18_GM000256

5. 3-dehydroquinate dehydratase, irreversible (DHQTi), EC 4.2.1.10
   3-Dehydroquinate -> 3-Dehydroshikimate + H2O  (cytosol)
   Genes: ZS_bin_18_GM000259 or ZS_bin_18_GM000337 or ZS_bin_18_GM000618

6. Shikimate dehydrogenase (SHK3Dr), EC 1.1.1.25, 1.1.1.282
   3-Dehydroshikimate + H+ + NADPH <-> NADP+ + Shikimate  (cytosol)
   Genes: ZS_bin_18_GM000258